AGORA 1.03 Bifidobacterium bifidum BGN4: Nucleotide salvage pathway
Organism: Bifidobacterium bifidum BGN4
4 reactions and 3 genes.

reaction | equation | compartment | EC | gene rule | PMID
ADPT: Adenine Phosphoribosyltransferase | Adenine + 5-Phospho-alpha-D-ribose 1-diphosphate -> AMP + Diphosphate | cytosol | 2.4.2.7, 2.4.2.8 | 484020.6.peg.948 | -
GUAPRT: Guanine Phosphoribosyltransferase | Guanine + 5-Phospho-alpha-D-ribose 1-diphosphate -> GMP + Diphosphate | cytosol | 2.4.2.22, 2.4.2.7, 2.4.2.8 | 484020.6.peg.1442 | -
HXPRT: Hypoxanthine Phosphoribosyltransferase (Hypoxanthine) | Hypoxanthine + 5-Phospho-alpha-D-ribose 1-diphosphate -> IMP + Diphosphate | cytosol | 2.4.2.8 | 484020.6.peg.1442 | -
UPPRT: uracil phosphoribosyltransferase | 5-Phospho-alpha-D-ribose 1-diphosphate + uracil -> Diphosphate + UMP | cytosol | 2.4.2.9 | 484020.6.peg.157 | -